Pathway: Integrated stress response (ISR) signaling pathway - Clostridium botulinum A Hall
KEGG pathway cbh04156
Organism: Clostridium botulinum A Hall (Prokaryotes > Bacteria > Clostridia > Clostridium)
Genes are placed on KEGG's reference pathway by orthology. The organism may not use every step.
Only part of this genome's gene assignments is listed here.
Class: Cellular Processes > Cell growth and death

Genes:
- dnaK (CLC_2855): molecular chaperone DnaK [K04043]
- groL (CLC_3240): chaperonin GroEL [K04077; EC 5.6.1.7]
- hsp90 (CLC_1931): molecular chaperone HtpG [K04079]
